Purine synthesis in Lactobacillus plantarum UCMA 3037
Subsystem of AGORA2 Lactobacillus plantarum UCMA 3037, a genome-scale metabolic model of Lactobacillus plantarum UCMA 3037, version 2.01. It holds 11 reactions and 14 genes.
Reactions are grouped by the subsystem they have in other AGORA2 strains.

1. adenylsuccinate lyase (ADSL1r), EC 4.3.2.2
   N6-(1,2-Dicarboxyethyl)-AMP <-> AMP + Fumarate  (cytoplasm)
   Genes: WP_003645480.1 or H073_RS05445 or WP_003645480.1 or H073_RS05445

2. adenylosuccinate lyase (ADSL2r), EC 4.3.2.2
   (S)-2-[5-Amino-1-(5-phospho-D-ribosyl)imidazole-4-carboxamido]succinate <-> 5-Amino-1-(5-Phospho-D-ribosyl)imidazole-4-carboxamide + Fumarate  (cytoplasm)
   Genes: WP_003645480.1 or H073_RS05445 or WP_003645480.1 or H073_RS05445

3. Phosphoribosylaminoimidazolecarboxamide Formyltransferase (AICART), EC 2.1.2.3
   10-Formyltetrahydrofolate + 5-Amino-1-(5-Phospho-D-ribosyl)imidazole-4-carboxamide <-> 5-Formamido-1-(5-phospho-D-ribosyl)imidazole-4-carboxamide + 5,6,7,8-Tetrahydrofolate  (cytoplasm)
   Genes: 1284223.3.1776_12.peg

4. IMP Cyclohydrolase (IMPC), EC 2.1.2.3, 3.5.4.10
   H2O + IMP <-> 5-Formamido-1-(5-phospho-D-ribosyl)imidazole-4-carboxamide  (cytoplasm)
   Genes: 1284223.3.1776_12.peg

5. Glutamine Phosphoribosyldiphosphate Amidotransferase (GLUPRT), EC 2.4.2.14
   L-glutamine + H2O + 5-Phospho-alpha-D-ribose 1-diphosphate -> L-glutamate + Diphosphate + 5-Phospho-beta-D-ribosylamine  (cytoplasm)
   Genes: 1284223.3.1773.peg

6. phosphoribosylglycinamide synthetase (PRAGS), EC 6.3.4.13
   ATP + Glycine + 5-Phospho-beta-D-ribosylamine -> ADP + N1-(5-Phospho-D-ribosyl)glycinamide + H+ + phosphate  (cytoplasm)
   Genes: 1284223.3.1777.peg

7. phosphoribosylglycinamide formyltransferase, irreversible (GARFTi), EC 2.1.2.2
   10-Formyltetrahydrofolate + N1-(5-Phospho-D-ribosyl)glycinamide -> N2-Formyl-N1-(5-phospho-D-ribosyl)glycinamide + H+ + 5,6,7,8-Tetrahydrofolate  (cytoplasm)
   Genes: 1284223.3.1775_3.peg

8. Phosphoribosylformylglycinamidine Synthase (PRFGS), EC 6.3.5.3
   ATP + N2-Formyl-N1-(5-phospho-D-ribosyl)glycinamide + L-glutamine + H2O -> ADP + 2-(Formamido)-N1-(5-phospho-D-ribosyl)acetamidine + L-glutamate + H+ + phosphate  (cytoplasm)
   Genes: 1284223.3.1770_7.peg or 1284223.3.1771_6.peg or 1284223.3.1772_5.peg

9. phosphoribosylaminoimidazole synthase (PRAIS), EC 6.3.3.1
   ATP + 2-(Formamido)-N1-(5-phospho-D-ribosyl)acetamidine -> ADP + 5-amino-1-(5-phospho-D-ribosyl)imidazole + 2 H+ + phosphate  (cytoplasm)
   Genes: 1284223.3.1774_8.peg

10. Phosphoribosylaminoimidazole carboxylase (AIRC4), EC 4.1.1.21
   5-amino-1-(5-phospho-D-ribosyl)imidazole + ATP + Bicarbonate -> 5-amino-1-(5-phospho-D-ribosyl)imidazole-4-carboxylate + ADP + H+ + phosphate  (cytoplasm)
   Genes: 1284223.3.1767_22.peg or 1284223.3.1768_9.peg or 1284223.3.2454_9.peg

11. phosphoribosylaminoimidazolesuccinocarboxamide synthase (PRASCSi), EC 6.3.2.6
   5-amino-1-(5-phospho-D-ribosyl)imidazole-4-carboxylate + L-aspartate + ATP -> (S)-2-[5-Amino-1-(5-phospho-D-ribosyl)imidazole-4-carboxamido]succinate + ADP + H+ + phosphate  (cytoplasm)
   Genes: 1284223.3.1769_10.peg